Pathway: Chloroalkane and chloroalkene degradation - Corynebacterium pseudotuberculosis 258
KEGG pathway coe00625
Organism: Corynebacterium pseudotuberculosis 258 (Prokaryotes > Bacteria > Actinomycetota > Corynebacterium)
Projected from a reference pathway through KEGG orthologs, so not all of it need apply to this organism.
Class: Metabolism > Xenobiotics biodegradation and metabolism

Reactions:
* trans-3-Chloro-2-propene-1-ol => trans-3-Chloroallyl aldehyde. trans-3-Chloro-2-propene-1-ol + NAD+ <=> trans-3-Chloroallyl aldehyde + NADH + H+ (R05233, EC 1.1.1.1). Catalysed by alcohol dehydrogenase, propanol-preferring: adhP (CP258_09785).
* cis-3-Chloro-2-propene-1-ol => cis-3-Chloroallyl aldehyde. cis-3-Chloro-2-propene-1-ol + NAD+ <=> cis-3-Chloroallyl aldehyde + NADH + H+ (R05234, EC 1.1.1.1). Catalysed by alcohol dehydrogenase, propanol-preferring: adhP.
